AGORA2 Haemophilus influenzae 6P18H1: Lipopolysaccharide biosynthesis
Organism: Haemophilus influenzae 6P18H1
30 reactions and 15 genes.
Reactions are grouped by the subsystem they have in other AGORA2 strains.

reaction | equation | compartment | EC | gene rule | PMID
KDOPSr: 3-deoxy-D-manno-octulosonic-acid 8-phosphate synthease, reversible | D-Arabinose 5-phosphate + H2O + Phosphoenolpyruvate <=> 3-Deoxy-D-manno-octulosonate 8-phosphate + phosphate | cytoplasm | 2.5.1.55 | CGSHI6P18H1_RS07455 | -
KDOPP: 3-deoxy-manno-octulosonate-8-phosphatase | H2O + 3-Deoxy-D-manno-octulosonate 8-phosphate => 3-Deoxy-D-manno-2-octulosonate + phosphate | cytoplasm | 3.1.3.45 | CGSHI6P18H1_RS03305 | -
KDOCT2: 3-deoxy-manno-octulosonate cytidylyltransferase | CTP + 3-Deoxy-D-manno-2-octulosonate => CMP-3-deoxy-D-manno-octulosonate + Diphosphate | cytoplasm | 2.7.7.38 | CGSHI6P18H1_RS01840 | -
CDOSKT: 3-deoxy-D-manno-octulosonic acid transferase | CMP-3-deoxy-D-manno-octulosonate + KDO-lipid IV(A) <=> CMP + H+ + KDO(2)-lipid IV(A) | cytoplasm | 2.4.99.13 | - | -
EDTXS1: Endotoxin Synthesis (lauroyl transferase) | Dodecanoyl-ACP (n-C12:0ACP) + KDO(2)-lipid IV(A) => acyl carrier protein + KDO(2)-lipid IV(A) with laurate | cytoplasm | 2.3.1.- | CGSHI6P18H1_RS02805 or CGSHI6P18H1_RS07595 | -
EDTXS2: Endotoxin Synthesis (myristoyl transferase) | KDO(2)-lipid IV(A) with laurate + Myristoyl-ACP (n-C14:0ACP) => acyl carrier protein + KDO(2)-lipid (A) | cytoplasm | 2.3.1.- | - | -
HEPT1: heptosyltransferase I (LPS core synthesis) | ADP-L-glycero-D-manno-heptose + KDO(2)-lipid (A) => ADP + H+ + heptosyl-kdo2-lipidA | cytoplasm | 2.4.1.- | - | -
HEPT2: heptosyltransferase II (LPS core synthesis) | ADP-L-glycero-D-manno-heptose + heptosyl-kdo2-lipidA => ADP + H+ + heptosyl-heptosyl-kdo2-lipidA | cytoplasm | 2.4.1.- | CGSHI6P18H1_RS07060 or CGSHI6P18H1_RS09220 or CGSHI6P18H1_RS03910 | -
HEPK1: LPS heptose kinase I (LPS core synthesis) | ATP + heptosyl-heptosyl-kdo2-lipidA => ADP + H+ + phospho-heptosyl-heptosyl-kdo2-lipidA | cytoplasm | 2.7.1.166 | - | -
HEPT3: heptosyltransferase III (LPS core synthesis) | ADP-L-glycero-D-manno-heptose + phospho-heptosyl-heptosyl-kdo2-lipidA => ADP + H+ + heptosyl-phospho-heptosyl-heptosyl-kdo2-lipidA | cytoplasm | 2.4.1.- | - | -
HEPK2: LPS heptose kinase II (LPS core synthesis) | ATP + heptosyl-phospho-heptosyl-heptosyl-kdo2-lipidA => ADP + H+ + phospho-heptosyl-phospho-heptosyl-heptosyl-kdo2-lipidA | cytoplasm | 2.7.1.167 | - | -
MOAT3C: 3-deoxy-D-manno-octulosonic acid transferase III (LPS core biosynthesis) | CMP-3-deoxy-D-manno-octulosonate + phospho-heptosyl-phospho-heptosyl-heptosyl-kdo2-lipidA => CMP + H+ + kdo-phospho-heptosyl-phospho-heptosyl-heptosyl-kdo2-lipidA | cytoplasm | 2.4.99.12 | - | -
RHAT1: rhamnosyltransferase I (LPS core biosynthesis) | dTDP-L-rhamnose + kdo-phospho-heptosyl-phospho-heptosyl-heptosyl-kdo2-lipidA => dTDP + H+ + inner core oligosaccharide lipid A (E coli) | cytoplasm | 2.4.1.- | - | -
GLCTR1: glucosyltransferase I (LPS core synthesis) | inner core oligosaccharide lipid A (E coli) + UDPglucose => glucosyl-inner core oligosaccharide lipid A + H+ + UDP | cytoplasm | 2.4.1.- | - | -
GALT1: galactosyltransferase I (LPS core synthesis) | glucosyl-inner core oligosaccharide lipid A + UDPglucose => galactosyl-glucosyl-inner core oligosaccharide lipid A + H+ + UDP | cytoplasm | 2.4.1.- | - | -
GLCTR2: glucosyltransferase II (LPS core synthesis) | galactosyl-glucosyl-inner core oligosaccharide lipid A + UDPglucose => glucosyl-galactosyl-glucosyl-inner core oligosaccharide lipid A + H+ + UDP | cytoplasm | 2.4.1.- | - | -
GLCTR3: glucosyltransferase III (LPS core synthesis) | glucosyl-galactosyl-glucosyl-inner core oligosaccharide lipid A + UDPglucose => glucosyl-glucosyl-galactosyl-glucosyl-inner core oligosaccharide lipid A + H+ + UDP | cytoplasm | 2.4.1.- | - | -
HEPT4: heptosyltransferase IV (LPS core synthesis) | ADP-L-glycero-D-manno-heptose + glucosyl-glucosyl-galactosyl-glucosyl-inner core oligosaccharide lipid A => ADP + core oligosaccharide lipid A + H+ | cytoplasm | 2.4.1.56 | - | -
MOAT: 3-deoxy-D-manno-octulosonic acid transferase | CMP-3-deoxy-D-manno-octulosonate + 2,3,23-Tetrakis(beta-hydroxymyristoyl)-D-glucosaminyl-1,6-beta-D-glucosamine 1,4-bisphosphate => CMP + H+ + KDO-lipid IV(A) | cytoplasm | 2.4.99.12 | - | -
S7PIr: sedoheptulose 7-phosphate isomerase (reversible) | Sedoheptulose 7-phosphate <=> D-Glycero-D-manno-heptose 7-phosphate | cytoplasm | 5.3.1.- | - | -
GMHEPK: D-glycero-D-manno-heptose 7-phosphate kinase | ATP + D-Glycero-D-manno-heptose 7-phosphate => ADP + D-Glycero-D-manno-heptose 1,7-bisphosphate + H+ | cytoplasm | 2.7.1.167, 2.7.7.70 | - | -
GMHEPPA: D-glycero-D-manno-heptose 1,7-bisphosphate phosphatase | D-Glycero-D-manno-heptose 1,7-bisphosphate + H2O => D-Glycero-D-manno-heptose 1-phosphate + phosphate | cytoplasm | 3.1.3.82, 3.1.3.83 | CGSHI6P18H1_RS00910 | -
GMHEPAT: D-glycero-D-manno-hepose 1-phosphate adenyltransferase | ATP + D-Glycero-D-manno-heptose 1-phosphate + H+ => ADP-D-glycero-D-manno-heptose + Diphosphate | cytoplasm | 2.7.1.167, 2.7.7.70 | - | -
AGMHE: ADP-D-glycero-D-manno-heptose epimerase | ADP-D-glycero-D-manno-heptose => ADP-L-glycero-D-manno-heptose | cytoplasm | 5.1.3.20 | CGSHI6P18H1_RS09225 | -
TDPDRRr: dTDP-4-dehydrorhamnose reductase, reversible | dTDP-4-dehydro-6-deoxy-L-mannose(2-) + H+ + NADPH <=> dTDP-L-rhamnose + NADP+ | cytoplasm | 1.1.1.133 | - | -
UHGADA: UDP-3-O-acetylglucosamine deacetylase | H2O + UDP-3-O-(3-hydroxytetradecanoyl)-N-acetylglucosamine => Acetate + UDP-3-O-(3-hydroxytetradecanoyl)-D-glucosamine | cytoplasm | 3.5.1.108 | CGSHI6P18H1_RS04210 | -
U23GAAT: UDP-3-O-(3-hydroxymyristoyl)glucosamine acyltransferase | (R)-3-Hydroxytetradecanoyl-[acyl-carrier protein] + UDP-3-O-(3-hydroxytetradecanoyl)-D-glucosamine => acyl carrier protein + H+ + UDP-2,3-bis(3-hydroxytetradecanoyl)glucosamine | cytoplasm | 2.3.1.191 | CGSHI6P18H1_RS08375 | -
LPADSS: Lipid A disaccaride synthase | 2,3-Bis(3-hydroxytetradecanoyl)-beta-D-glucosaminyl 1-phosphate + UDP-2,3-bis(3-hydroxytetradecanoyl)glucosamine => H+ + Lipid A Disaccharide + UDP | cytoplasm | 2.4.1.182 | CGSHI6P18H1_RS08990 | -
TDSK: Tetraacyldisaccharide 4kinase | ATP + Lipid A Disaccharide => ADP + H+ + 2,3,23-Tetrakis(beta-hydroxymyristoyl)-D-glucosaminyl-1,6-beta-D-glucosamine 1,4-bisphosphate | cytoplasm | 2.7.1.130 | CGSHI6P18H1_RS01835 | -
USHD: UDP-sugar hydrolase | H2O + UDP-2,3-bis(3-hydroxytetradecanoyl)glucosamine => 2 H+ + 2,3-Bis(3-hydroxytetradecanoyl)-beta-D-glucosaminyl 1-phosphate + UMP | cytoplasm | 3.6.1.45 | CGSHI6P18H1_RS05670 | -